One subsystem of (lab-lla)-(iLLA516).seqplus (SystemsBioinformatics/cbmpy-metadraft-templates), a genome-scale metabolic model of an organism or community that the file does not name: 4 reactions and 4 genes.
The model file names no subsystems; reactions are grouped by the subsystem or pathway that their identifiers have in BiGG, VMH, KEGG or MetaCyc, so a group may be only a fragment of its pathway.

1. mevalonate kinase, EC 2.7.1.36
   ATP + R Mevalonate => ADP + R 5 Phosphomevalonate + H  (cytosol)
   Genes: COBRAProtein218

2. phosphomevalonate kinase, EC 2.7.4.2
   ATP + R 5 Phosphomevalonate => ADP + R 5 Diphosphomevalonate  (cytosol)
   Genes: COBRAProtein79

3. diphosphomevalonate decarboxylase, EC 4.1.1.33
   ATP + R 5 Diphosphomevalonate => ADP + CO2 + Phosphate + Isopentenyl diphosphate  (cytosol)
   Genes: COBRAProtein306

4. Hydroxymethylglutaryl CoA reductase, EC 1.1.1.34
   R Mevalonate + CoA + 2 NADP+ <=> Hydroxymethylglutaryl CoA + 2 H + 2 Nicotinamide adenine dinucleotide phosphate reduced  (cytosol)
   Genes: COBRAProtein107

Subsystem: Sterol Biosynthesis